One subsystem of 2015_07_28_model (marichards/methanococcus), a genome-scale metabolic model of an organism or community that the file does not name: 7 reactions and 11 genes.

1. UMP:pyrophosphate phosphoribosyltransferase, EC 2.4.2.9
   Uracil + PRPP -> PPi + UMP  (cytosol)
   Genes: mmp0680

2. (S)-Dihydroorotate amidohydrolase, EC 3.5.2.3
   H2O + S-Dihydroorotate <-> H + N-Carbamoyl-L-aspartate  (cytosol)
   Genes: mmp1009

3. Carbon-dioxide:L-glutamine amido-ligase (ADP-forming,, EC 6.3.5.5
   H2O + 2 ATP + H2CO3 + L-Glutamine -> H + Phosphate + 2 ADP + L-Glutamate + Carbamoylphosphate  (cytosol)
   Genes: mmp1589 and mmp1013

4. Carbamoyl-phosphate:L-aspartate carbamoyltransferase, EC 2.1.3.2
   L-Aspartate + Carbamoylphosphate -> 2 H + Phosphate + N-Carbamoyl-L-aspartate  (cytosol)
   Genes: mmp1104 or mmp1659

5. (S)-Dihydroorotate:(acceptor) oxidoreductase, EC 1.3.1.14, 1.3.99.11, 1.3.3.2
   NAD + S-Dihydroorotate <-> H + NADH + Orotate  (cytosol)
   Genes: mmp0439 and mmp0919

6. Orotidine-5'-phosphate:pyrophosphate phosphoribosyltransferase, EC 2.4.2.10
   PRPP + Orotate -> PPi + Orotidylic_acid  (cytosol)
   Genes: mmp0079 or mmp1492

7. Orotidine-5'-phosphate carboxy-lyase, EC 4.1.1.23
   H + Orotidylic_acid -> CO2 + UMP  (cytosol)
   Genes: mmp0602

Subsystem: De Novo Pyrimidine Synthesis